Penicillin and cephalosporin biosynthesis in Bacillus cereus (strain AH820)
Subsystem of Path2Models BMID000000140499, a genome-scale metabolic model of Bacillus cereus (strain AH820). It holds 2 reactions and 3 genes.
The model assigns no subsystems; reactions are grouped by the KEGG pathway of their KEGG reaction, so a group may be only a fragment of its pathway. Arrows are two-way because the pipeline did not curate directions.

- H2O + penicillin <-> 6-aminopenicillanic acid zwitterion + fatty acid anion in the intracellular. Penicillin amidohydrolase (EC 3.5.1.11), encoded by BCAH820_3308.
- H2O + penicillin <-> penicilloic acid in the intracellular. Penicillin hydrolase (EC 3.5.2.6), encoded by BCAH820_2522 or BCAH820_3460.